Biosynthesis of cofactors - Malaciobacter marinus (part 1 of 2)
KEGG pathway amar01240
Organism: Malaciobacter marinus (Prokaryotes > Bacteria > Campylobacterota > Malaciobacter)
Derived from the reference map by orthology, which does not show that the pathway is active here.
Class: Pathway map

[Heme biosynthesis, plants and bacteria, glutamate => heme (module M00121, complete in this genome)]
Step 1: L-Glutamate => L-Glutamyl-tRNA(Glu). tRNA(Glu) + L-Glutamate + ATP <=> L-Glutamyl-tRNA(Glu) + Diphosphate + AMP (R05578, EC 6.1.1.17). Catalysed by glutamyl-tRNA synthetase: gltX2 (AMRN_0042), gltX1 (AMRN_1375).
Step 2: L-Glutamyl-tRNA(Glu) => (S)-4-Amino-5-oxopentanoate. L-Glutamyl-tRNA(Glu) + NADPH + H+ <=> (S)-4-Amino-5-oxopentanoate + tRNA(Glu) + NADP+ (R04109, EC 1.2.1.70). Catalysed by glutamyl-tRNA reductase: hemA (AMRN_0510).
Step 3: (S)-4-Amino-5-oxopentanoate => 5-Aminolevulinate. 5-Aminolevulinate <=> (S)-4-Amino-5-oxopentanoate (R02272, EC 5.4.3.8). Catalysed by glutamate-1-semialdehyde 2,1-aminomutase: hemL (AMRN_1132).
Step 4: 5-Aminolevulinate => Porphobilinogen. 2 5-Aminolevulinate <=> Porphobilinogen + 2 H2O (R00036, EC 4.2.1.24). Catalysed by porphobilinogen synthase: hemB (AMRN_1348).
Step 5: Porphobilinogen => Hydroxymethylbilane. 4 Porphobilinogen + H2O <=> Hydroxymethylbilane + 4 Ammonia (R00084, EC 2.5.1.61). Catalysed by hydroxymethylbilane synthase: hemC (AMRN_2426).
Step 6: Hydroxymethylbilane => Uroporphyrinogen III. Hydroxymethylbilane <=> Uroporphyrinogen III + H2O (R03165, EC 4.2.1.75). Catalysed by uroporphyrinogen-III synthase: hemD (AMRN_1439).
Step 7: Uroporphyrinogen III => Coproporphyrinogen III. Uroporphyrinogen III <=> Coproporphyrinogen III + 4 CO2 (R03197, EC 4.1.1.37). Catalysed by uroporphyrinogen decarboxylase: hemE (AMRN_1896).
Step 8: Coproporphyrinogen III => Protoporphyrinogen IX. Coproporphyrinogen III + 2 S-Adenosyl-L-methionine <=> Protoporphyrinogen IX + 2 CO2 + 2 L-Methionine + 2 5'-Deoxyadenosine (R06895, EC 1.3.98.3). Catalysed by oxygen-independent coproporphyrinogen III oxidase: hemN1 (AMRN_1338).
Step 9: Protoporphyrinogen IX => Protoporphyrin. Protoporphyrinogen IX + 3 Quinone <=> Protoporphyrin + 3 Hydroquinone (R09489, EC 1.3.5.3). Catalysed by menaquinone-dependent protoporphyrinogen oxidase: hemG (AMRN_2100). Alternatively: Protoporphyrinogen IX + 3 Acceptor <=> Protoporphyrin + 3 Reduced acceptor (R12605, EC 1.3.99.-). Catalysed by protoporphyrinogen IX oxidase: AMRN_0052.
Step 10: Protoporphyrin => Heme. Protoporphyrin + Fe2+ <=> Heme + 2 H+ (R00310, EC 4.98.1.1). Catalysed by protoporphyrin/coproporphyrin ferrochelatase: hemH1 (AMRN_0673), hemH2 (AMRN_2124).

[Pyrimidine ribonucleotide biosynthesis, UMP => UDP/UTP,CDP/CTP (module M00052, complete in this genome)]
Step 1: UMP <=> UDP. ATP + UMP <=> ADP + UDP (R00158, EC 2.7.4.22). Catalysed by uridylate kinase: pyrH (AMRN_0850).
Step 2: UDP <=> UTP. ATP + UDP <=> ADP + UTP (R00156, EC 2.7.4.6). Catalysed by nucleoside-diphosphate kinase: ndk (AMRN_2438).
Step 3: UTP => CTP. ATP + UTP + Ammonia <=> ADP + Orthophosphate + CTP (R00571, EC 6.3.4.2). Catalysed by CTP synthase: pyrG (AMRN_2742). Alternatively: ATP + UTP + L-Glutamine + H2O <=> ADP + Orthophosphate + CTP + L-Glutamate (R00573, EC 6.3.4.2). Catalysed by CTP synthase: pyrG.
Step 4: CTP <=> CDP. ATP + CDP <=> ADP + CTP (R00570, EC 2.7.4.6). Catalysed by nucleoside-diphosphate kinase: ndk.

[NAD biosynthesis, aspartate => quinolinate => NAD (module M00115, complete in this genome)]
Step 1: L-Aspartate => Iminoaspartate. L-Aspartate + Oxygen <=> Iminoaspartate + Hydrogen peroxide (R00481, EC 1.4.3.16). Catalysed by L-aspartate oxidase: nadB (AMRN_1738).
Step 2: Iminoaspartate => Quinolinate. Quinolinate + 2 H2O + Orthophosphate <=> Iminoaspartate + Glycerone phosphate (R04292, EC 2.5.1.72). Catalysed by quinolinate synthase: nadA (AMRN_0347).
Step 3: Quinolinate => Nicotinate D-ribonucleotide. Nicotinate D-ribonucleotide + Diphosphate + CO2 <=> Quinolinate + 5-Phospho-alpha-D-ribose 1-diphosphate (R03348, EC 2.4.2.19). Catalysed by nicotinate-nucleotide pyrophosphorylase (carboxylating): nadC (AMRN_0348).
Step 4: Nicotinate D-ribonucleotide => Deamino-NAD+. ATP + Nicotinate D-ribonucleotide <=> Diphosphate + Deamino-NAD+ (R03005, EC 2.7.7.18). Catalysed by nicotinate-nucleotide adenylyltransferase: nadD (AMRN_0299).
Step 5: Deamino-NAD+ => NAD+. ATP + Deamino-NAD+ + Ammonia <=> AMP + Diphosphate + NAD+ (R00189, EC 6.3.1.5). Catalysed by NAD+ synthase: nadE (AMRN_1539).

[Pantothenate biosynthesis, valine/L-aspartate => pantothenate (module M00119, complete in this genome)]
Step 1: L-Valine <=> 3-Methyl-2-oxobutanoic acid. L-Valine + 2-Oxoglutarate <=> 3-Methyl-2-oxobutanoic acid + L-Glutamate (R01214, EC 2.6.1.42). Catalysed by branched-chain amino acid aminotransferase: ilvE (AMRN_0163).
Step 2: 3-Methyl-2-oxobutanoic acid => 2-Dehydropantoate. 5,10-Methylenetetrahydrofolate + 3-Methyl-2-oxobutanoic acid + H2O <=> Tetrahydrofolate + 2-Dehydropantoate (R01226, EC 2.1.2.11). Catalysed by 3-methyl-2-oxobutanoate hydroxymethyltransferase: panB (AMRN_2221).
Step 3: 2-Dehydropantoate => (R)-Pantoate. (R)-Pantoate + NADP+ <=> 2-Dehydropantoate + NADPH + H+ (R02472, EC 1.1.1.169). Catalysed by 2-dehydropantoate 2-reductase: panE (AMRN_0312).
Step 4: New starting compound: L-Aspartate => beta-Alanine. L-Aspartate <=> beta-Alanine + CO2 (R00489, EC 4.1.1.11). Catalysed by aspartate 1-decarboxylase: panD (AMRN_0569), AMRN_2728.
Step 5: (R)-Pantoate + beta-Alanine => Pantothenate. ATP + (R)-Pantoate + beta-Alanine <=> AMP + Diphosphate + Pantothenate (R02473, EC 6.3.2.1). Catalysed by pantoate--beta-alanine ligase: panC (AMRN_2517).

[Coenzyme A biosynthesis, pantothenate => CoA (module M00120, complete in this genome)]
Step 1: Pantothenate => D-4'-Phosphopantothenate. ATP + Pantothenate <=> ADP + D-4'-Phosphopantothenate (R03018, EC 2.7.1.33). Catalysed by type III pantothenate kinase: coaX (AMRN_0415).
Step 2: D-4'-Phosphopantothenate => (R)-4'-Phosphopantothenoyl-L-cysteine. CTP + D-4'-Phosphopantothenate + L-Cysteine <=> CMP + Diphosphate + (R)-4'-Phosphopantothenoyl-L-cysteine (R04231, EC 6.3.2.5). Catalysed by phosphopantothenoylcysteine decarboxylase / phosphopantothenate---cysteine ligase: dfp (AMRN_2641).
Step 3: (R)-4'-Phosphopantothenoyl-L-cysteine => Pantetheine 4'-phosphate. (R)-4'-Phosphopantothenoyl-L-cysteine <=> Pantetheine 4'-phosphate + CO2 (R03269, EC 4.1.1.36). Catalysed by phosphopantothenoylcysteine decarboxylase / phosphopantothenate---cysteine ligase: dfp.
Step 4: Pantetheine 4'-phosphate => Dephospho-CoA. ATP + Pantetheine 4'-phosphate <=> Diphosphate + Dephospho-CoA (R03035, EC 2.7.7.3). Catalysed by pantetheine-phosphate adenylyltransferase: coaD (AMRN_1658).
Step 5: Dephospho-CoA => CoA. ATP + Dephospho-CoA <=> ADP + CoA (R00130, EC 2.7.1.24). Catalysed by dephospho-CoA kinase: coaE (AMRN_0141).

[Biotin biosynthesis, pimeloyl-ACP/CoA => biotin (module M00123, complete in this genome)]
Step 1: Pimeloyl-[acyl-carrier protein] => 8-Amino-7-oxononanoate. Pimeloyl-[acyl-carrier protein] + L-Alanine <=> 8-Amino-7-oxononanoate + Acyl-carrier protein + CO2 (R10124, EC 2.3.1.47). Catalysed by 8-amino-7-oxononanoate synthase: bioF (AMRN_2474).
Step 2: New starting compound: Pimeloyl-CoA => 8-Amino-7-oxononanoate. Pimeloyl-CoA + L-Alanine <=> 8-Amino-7-oxononanoate + CoA + CO2 (R03210, EC 2.3.1.47). Catalysed by 8-amino-7-oxononanoate synthase: bioF.
Step 3: 8-Amino-7-oxononanoate => 7,8-Diaminononanoate. S-Adenosyl-L-methionine + 8-Amino-7-oxononanoate <=> S-Adenosyl-4-methylthio-2-oxobutanoate + 7,8-Diaminononanoate (R03231, EC 2.6.1.62). Catalysed by adenosylmethionine---8-amino-7-oxononanoate aminotransferase: bioA (AMRN_2084).
Step 4: 7,8-Diaminononanoate => Dethiobiotin. ATP + 7,8-Diaminononanoate + CO2 <=> ADP + Orthophosphate + Dethiobiotin (R03182, EC 6.3.3.3). Catalysed by dethiobiotin synthetase: bioD (AMRN_2231).
Step 5: Dethiobiotin => Biotin. Dethiobiotin + Sulfur donor + 2 S-Adenosyl-L-methionine + 2 e- + 2 H+ <=> Biotin + 2 L-Methionine + 2 5'-Deoxyadenosine (R01078, EC 2.8.1.6). Catalysed by biotin synthase: bioB (AMRN_2678).

[Molybdenum cofactor biosynthesis, GTP => molybdenum cofactor (module M00880, complete in this genome)]
Step 1: GTP => (8S)-3',8-Cyclo-7,8-dihydroguanosine 5'-triphosphate. GTP + S-Adenosyl-L-methionine + Reduced acceptor <=> (8S)-3',8-Cyclo-7,8-dihydroguanosine 5'-triphosphate + 5'-Deoxyadenosine + L-Methionine + Acceptor (R09394, EC 4.1.99.22). Catalysed by GTP 3',8-cyclase: moaA (AMRN_0481).
Step 2: (8S)-3',8-Cyclo-7,8-dihydroguanosine 5'-triphosphate => Precursor Z. (8S)-3',8-Cyclo-7,8-dihydroguanosine 5'-triphosphate + H2O <=> Precursor Z + Diphosphate (R11372, EC 4.6.1.17). Catalysed by cyclic pyranopterin monophosphate synthase: moaC (AMRN_2755).
Step 3: Precursor Z => Molybdopterin. Precursor Z + 2 Thiocarboxy-[sulfur-carrier protein] <=> Molybdopterin + 2 Sulfur-carrier protein (R09395, EC 2.8.1.12). Catalysed by molybdopterin synthase catalytic subunit: moaE (AMRN_2343).
Step 4: Molybdopterin => Adenylated molybdopterin. ATP + Molybdopterin <=> Diphosphate + Adenylated molybdopterin (R09726, EC 2.7.7.75). Catalysed by molybdopterin adenylyltransferase: mogA (AMRN_1211).
Step 5: Adenylated molybdopterin => Molybdoenzyme molybdenum cofactor. Adenylated molybdopterin + Molybdate <=> Molybdoenzyme molybdenum cofactor + AMP + H2O (R09735, EC 2.10.1.1). Catalysed by molybdopterin molybdotransferase: moeA1 (AMRN_0386), moeA2 (AMRN_1474), moeA3 (AMRN_1979).

[Menaquinone biosynthesis, modified futalosine pathway (module M00931, complete in this genome)]
Step 1: Chorismate => 3-[(1-Carboxyvinyl)oxy]benzoate. Chorismate <=> 3-[(1-Carboxyvinyl)oxy]benzoate + H2O (R10666, EC 4.2.1.151). Catalysed by chorismate dehydratase: mqnA2 (AMRN_2345).
Step 2: 3-[(1-Carboxyvinyl)oxy]benzoate => 6-Amino-6-deoxyfutalosine. S-Adenosyl-L-methionine + 3-[(1-Carboxyvinyl)oxy]benzoate + H2O <=> 6-Amino-6-deoxyfutalosine + L-Methionine + HCO3- (R10667, EC 2.5.1.120). Catalysed by aminodeoxyfutalosine synthase: AMRN_2478.
Step 3: 6-Amino-6-deoxyfutalosine => Dehypoxanthine futalosine. 6-Amino-6-deoxyfutalosine + H2O <=> Dehypoxanthine futalosine + Adenine (R10668, EC 3.2.2.30). Catalysed by adenosylhomocysteine/aminodeoxyfutalosine nucleosidase: pfs (AMRN_2030).
Step 4: Dehypoxanthine futalosine => Cyclic dehypoxanthine futalosine. Dehypoxanthine futalosine + S-Adenosyl-L-methionine <=> Cyclic dehypoxanthine futalosine + 5'-Deoxyadenosine + L-Methionine (R08588, EC 1.21.98.1). Catalysed by cyclic dehypoxanthinyl futalosine synthase: mqnC (AMRN_1377).
Step 5: Cyclic dehypoxanthine futalosine => 1,4-Dihydroxy-6-naphthoate. Cyclic dehypoxanthine futalosine <=> 1,4-Dihydroxy-6-naphthoate + Glycerone (R08589, EC 4.1.99.29). Catalysed by 5,8-dihydroxy-2-naphthoate synthase: mqnD (AMRN_2682).

[Adenine ribonucleotide biosynthesis, IMP => ADP,ATP (module M00049, complete in this genome)]
Step 1: IMP => N6-(1,2-Dicarboxyethyl)-AMP. GTP + IMP + L-Aspartate <=> GDP + Orthophosphate + N6-(1,2-Dicarboxyethyl)-AMP (R01135, EC 6.3.4.4). Catalysed by adenylosuccinate synthase: purA (AMRN_0151).
Step 2: N6-(1,2-Dicarboxyethyl)-AMP => AMP. N6-(1,2-Dicarboxyethyl)-AMP <=> Fumarate + AMP (R01083, EC 4.3.2.2). Catalysed by adenylosuccinate lyase: purB (AMRN_0016).
Step 3: AMP => ADP. ATP + AMP <=> 2 ADP (R00127, EC 2.7.4.3). Catalysed by adenylate kinase: adk (AMRN_0961).
Step 4: ADP => ATP. ATP + NDP <=> ADP + Nucleoside triphosphate (R00331, EC 2.7.4.6). Catalysed by nucleoside-diphosphate kinase: ndk.

[Cobalamin biosynthesis, anaerobic, uroporphyrinogen III => sirohydrochlorin => cobyrinate a,c-diamide (module M00924, partly present)]
Step 1: Uroporphyrinogen III => Precorrin 2. 2 S-Adenosyl-L-methionine + Uroporphyrinogen III <=> 2 S-Adenosyl-L-homocysteine + Precorrin 2 (R03194, EC 2.1.1.107). Catalysed by uroporphyrin-III C-methyltransferase: cysG (AMRN_1114).
Step 2: Precorrin 2 => Sirohydrochlorin. Precorrin 2 + NAD+ <=> Sirohydrochlorin + NADH + H+ (R03947, EC 1.3.1.76). Catalysed by precorrin-2 dehydrogenase: AMRN_0476.
Step 3: Sirohydrochlorin => Cobalt-sirohydrochlorin. Sirohydrochlorin + Cobalt ion <=> Cobalt-sirohydrochlorin + 2 H+ (R05807, EC 4.99.1.3). Catalysed by sirohydrochlorin cobaltochelatase: cbiK (AMRN_1495); sirohydrochlorin cobaltochelatase: AMRN_1390.
Step 4: Cobalt-sirohydrochlorin => Cobalt-factor III. Cobalt-sirohydrochlorin + S-Adenosyl-L-methionine <=> Cobalt-factor III + S-Adenosyl-L-homocysteine (R05808, EC 2.1.1.151). Catalysed by precorrin-2/cobalt-factor-2 C20-methyltransferase: cbiL (AMRN_1494).
Step 5: Cobalt-factor III => Cobalt-precorrin 4. S-Adenosyl-L-methionine + Cobalt-factor III + Reduced acceptor <=> S-Adenosyl-L-homocysteine + Cobalt-precorrin 4 + Acceptor (R11580, EC 2.1.1.272). Catalysed by precorrin-3B C17-methyltransferase / cobalt-factor III methyltransferase: cbiH (AMRN_1504).
Step 6: Cobalt-precorrin 4 => Cobalt-precorrin 5A. Cobalt-precorrin 4 + S-Adenosyl-L-methionine <=> Cobalt-precorrin 5A + S-Adenosyl-L-homocysteine (R05810, EC 2.1.1.271). Catalysed by precorrin-4/cobalt-precorrin-4 C11-methyltransferase: cbiF (AMRN_1502).
Step 7: Cobalt-precorrin 5A => Cobalt-precorrin 5B. Cobalt-precorrin 5A + H2O <=> Cobalt-precorrin 5B + Acetaldehyde (R07772, EC 3.7.1.12). Catalysed by cobalt-precorrin 5A hydrolase: cbiG (AMRN_1503).
Step 8: Cobalt-precorrin 5B => Cobalt-precorrin 6. Cobalt-precorrin 5B + S-Adenosyl-L-methionine <=> Cobalt-precorrin 6 + S-Adenosyl-L-homocysteine (R07773, EC 2.1.1.195). Catalysed by cobalt-precorrin-5B (C1)-methyltransferase: cbiD (AMRN_1500).
Step 9: Cobalt-precorrin 6 => Cobalt-dihydro-precorrin 6. Reaction R05812. No gene is listed for this step.
Step 10: Cobalt-dihydro-precorrin 6 => Cobalt-precorrin 7. Cobalt-dihydro-precorrin 6 + S-Adenosyl-L-methionine <=> Cobalt-precorrin 7 + S-Adenosyl-L-homocysteine + CO2 (R07774, EC 2.1.1.196). Catalysed by precorrin-6B C5,15-methyltransferase / cobalt-precorrin-6B C5,C15-methyltransferase: cbiET (AMRN_1501).
Step 11: Cobalt-precorrin 7 => Cobalt-precorrin 8. Cobalt-precorrin 7 + S-Adenosyl-L-methionine <=> Cobalt-precorrin 8 + S-Adenosyl-L-homocysteine (R07775, EC 2.1.1.289). Catalysed by precorrin-6B C5,15-methyltransferase / cobalt-precorrin-6B C5,C15-methyltransferase: cbiET.
Step 12: Cobalt-precorrin 8 <=> Cobyrinate (R05814, EC 5.4.99.60). Catalysed by precorrin-8X/cobalt-precorrin-8 methylmutase: cbiC (AMRN_1498).
Step 13: Cobyrinate => Cob(II)yrinate a,c diamide. Cobyrinate + 2 L-Glutamine + 2 ATP + 2 H2O <=> Cob(II)yrinate a,c diamide + 2 L-Glutamate + 2 ADP + 2 Orthophosphate (R05815, EC 6.3.5.11). Catalysed by cobyrinic acid a,c-diamide synthase: cbiA (AMRN_1497).

[Pimeloyl-ACP biosynthesis, BioC-BioH pathway, malonyl-ACP => pimeloyl-ACP (module M00572, partly present)]
Step 1: Malonyl-[acyl-carrier protein] => Malonyl-[acp] methyl ester. S-Adenosyl-L-methionine + Malonyl-[acyl-carrier protein] <=> S-Adenosyl-L-homocysteine + Malonyl-[acp] methyl ester (R09543, EC 2.1.1.197). Catalysed by malonyl-CoA O-methyltransferase: AMRN_2767.
Step 2: Malonyl-[acp] methyl ester => 3-Ketoglutaryl-[acp] methyl ester. Malonyl-[acp] methyl ester + Malonyl-[acyl-carrier protein] <=> 3-Ketoglutaryl-[acp] methyl ester + CO2 + Acyl-carrier protein (R10115, EC 2.3.1.179). Catalysed by 3-oxoacyl-[acyl-carrier-protein] synthase II: fabF (AMRN_0380).
Step 3: 3-Ketoglutaryl-[acp] methyl ester => 3-Hydroxyglutaryl-[acp] methyl ester. 3-Ketoglutaryl-[acp] methyl ester + NADPH + H+ <=> 3-Hydroxyglutaryl-[acp] methyl ester + NADP+ (R10116, EC 1.1.1.100). Catalysed by 3-oxoacyl-[acyl-carrier protein] reductase: fabG (AMRN_0382), AMRN_0784.
Step 4: 3-Hydroxyglutaryl-[acp] methyl ester => Enoylglutaryl-[acp] methyl ester. 3-Hydroxyglutaryl-[acp] methyl ester <=> Enoylglutaryl-[acp] methyl ester + H2O (R10117, EC 4.2.1.59). Catalysed by 3-hydroxyacyl-[acyl-carrier-protein] dehydratase: fabZ (AMRN_2712).
Step 5: Enoylglutaryl-[acp] methyl ester => Glutaryl-[acp] methyl ester. Enoylglutaryl-[acp] methyl ester + NADPH + H+ <=> Glutaryl-[acp] methyl ester + NADP+ (R10118, EC 1.3.1.10). Catalysed by enoyl-[acyl-carrier protein] reductase I: fabI (AMRN_0303).
Step 6: Glutaryl-[acp] methyl ester => 3-Ketopimeloyl-[acp] methyl ester. Glutaryl-[acp] methyl ester + Malonyl-[acyl-carrier protein] <=> 3-Ketopimeloyl-[acp] methyl ester + CO2 + Acyl-carrier protein (R10119, EC 2.3.1.179). Catalysed by 3-oxoacyl-[acyl-carrier-protein] synthase II: fabF.
Step 7: 3-Ketopimeloyl-[acp] methyl ester => 3-Hydroxypimeloyl-[acp] methyl ester. 3-Ketopimeloyl-[acp] methyl ester + NADPH + H+ <=> 3-Hydroxypimeloyl-[acp] methyl ester + NADP+ (R10120, EC 1.1.1.100). Catalysed by 3-oxoacyl-[acyl-carrier protein] reductase: fabG, AMRN_0784.
Step 8: 3-Hydroxypimeloyl-[acp] methyl ester => Enoylpimeloyl-[acp] methyl ester. 3-Hydroxypimeloyl-[acp] methyl ester <=> Enoylpimeloyl-[acp] methyl ester + H2O (R10121, EC 4.2.1.59). Catalysed by 3-hydroxyacyl-[acyl-carrier-protein] dehydratase: fabZ.
Step 9: Enoylpimeloyl-[acp] methyl ester => Pimeloyl-[acyl-carrier protein] methyl ester. Enoylpimeloyl-[acp] methyl ester + NADPH + H+ <=> Pimeloyl-[acyl-carrier protein] methyl ester + NADP+ (R10122, EC 1.3.1.10). Catalysed by enoyl-[acyl-carrier protein] reductase I: fabI.
Step 10: Pimeloyl-[acyl-carrier protein] methyl ester => Pimeloyl-[acyl-carrier protein]. Reaction R09725. No gene is listed for this step.

[Riboflavin biosynthesis, plants and bacteria, GTP => riboflavin/FMN/FAD (module M00125, partly present)]
Step 1: GTP => 2,5-Diamino-6-(5-phospho-D-ribosylamino)pyrimidin-4(3H)-one. GTP + 4 H2O <=> Formate + 2,5-Diamino-6-(5-phospho-D-ribosylamino)pyrimidin-4(3H)-one + 2 Orthophosphate (R00425, EC 3.5.4.25). Catalysed by GTP cyclohydrolase II: ribA1 (AMRN_1349), ribA2 (AMRN_2018), ribA3 (AMRN_2732); 3,4-dihydroxy 2-butanone 4-phosphate synthase / GTP cyclohydrolase II: ribAB (AMRN_1361).
Step 2: 2,5-Diamino-6-(5-phospho-D-ribosylamino)pyrimidin-4(3H)-one => 5-Amino-6-(5'-phosphoribosylamino)uracil. 2,5-Diamino-6-(5-phospho-D-ribosylamino)pyrimidin-4(3H)-one + H2O <=> 5-Amino-6-(5'-phosphoribosylamino)uracil + Ammonia (R03459, EC 3.5.4.26). Catalysed by diaminohydroxyphosphoribosylaminopyrimidine deaminase / 5-amino-6-(5-phosphoribosylamino)uracil reductase: ribD (AMRN_0358).
Step 3: 5-Amino-6-(5'-phosphoribosylamino)uracil => 5-Amino-6-(5'-phospho-D-ribitylamino)uracil. 5-Amino-6-(5'-phospho-D-ribitylamino)uracil + NADP+ <=> 5-Amino-6-(5'-phosphoribosylamino)uracil + NADPH + H+ (R03458, EC 1.1.1.193). Catalysed by diaminohydroxyphosphoribosylaminopyrimidine deaminase / 5-amino-6-(5-phosphoribosylamino)uracil reductase: ribD.
Step 4: 5-Amino-6-(5'-phospho-D-ribitylamino)uracil => 5-Amino-6-(1-D-ribitylamino)uracil. Reaction R07280. No gene is listed for this step.
Step 5: New starting compound: D-Ribulose 5-phosphate => L-3,4-Dihydroxybutan-2-one 4-phosphate. D-Ribulose 5-phosphate <=> L-3,4-Dihydroxybutan-2-one 4-phosphate + Formate (R07281, EC 4.1.99.12). Catalysed by 3,4-dihydroxy 2-butanone 4-phosphate synthase: ribB (AMRN_2098); 3,4-dihydroxy 2-butanone 4-phosphate synthase / GTP cyclohydrolase II: ribAB.
Step 6: 5-Amino-6-(1-D-ribitylamino)uracil + L-3,4-Dihydroxybutan-2-one 4-phosphate => 6,7-Dimethyl-8-(D-ribityl)lumazine. 5-Amino-6-(1-D-ribitylamino)uracil + L-3,4-Dihydroxybutan-2-one 4-phosphate <=> 6,7-Dimethyl-8-(D-ribityl)lumazine + 2 H2O + Orthophosphate (R04457, EC 2.5.1.78). Catalysed by 6,7-dimethyl-8-ribityllumazine synthase: ribH (AMRN_0190).
Step 7: 6,7-Dimethyl-8-(D-ribityl)lumazine => Riboflavin. 2 6,7-Dimethyl-8-(D-ribityl)lumazine <=> Riboflavin + 5-Amino-6-(1-D-ribitylamino)uracil (R00066, EC 2.5.1.9). Catalysed by riboflavin synthase: ribE (AMRN_2719).
Step 8: Riboflavin => FMN. ATP + Riboflavin <=> ADP + FMN (R00549, EC 2.7.1.26). Catalysed by riboflavin kinase / FMN adenylyltransferase: ribF (AMRN_0178).
Step 9: FMN => FAD. ATP + FMN <=> Diphosphate + FAD (R00161, EC 2.7.7.2). Catalysed by riboflavin kinase / FMN adenylyltransferase: ribF.

[Cobalamin biosynthesis, cobyrinate a,c-diamide => cobalamin (module M00122, partly present)]
Step 1: Cob(II)yrinate a,c diamide => Adenosyl cobyrinate a,c diamide. Reaction R12184. No gene is listed for this step.
Step 2: Adenosyl cobyrinate a,c diamide => Adenosyl cobyrinate hexaamide. Adenosyl cobyrinate a,c diamide + 4 L-Glutamine + 4 ATP + 4 H2O <=> Adenosyl cobyrinate hexaamide + 4 L-Glutamate + 4 Orthophosphate + 4 ADP (R05225, EC 6.3.5.10). Catalysed by adenosylcobyric acid synthase: cbiP (AMRN_2603).
Step 3: Adenosyl cobyrinate hexaamide => Adenosyl cobinamide. ATP + Adenosyl cobyrinate hexaamide + (R)-1-Aminopropan-2-ol <=> ADP + Orthophosphate + Adenosyl cobinamide (R07302, EC 6.3.1.10). Catalysed by adenosylcobinamide-phosphate synthase: cbiB (AMRN_2602).
Step 4: Adenosyl cobinamide => Adenosyl cobinamide phosphate. Adenosyl cobinamide + ATP <=> Adenosyl cobinamide phosphate + ADP (R05221, EC 2.7.1.156). Catalysed by adenosylcobinamide kinase / adenosylcobinamide-phosphate guanylyltransferase: cobU (AMRN_2609). Alternatively: Adenosyl cobinamide + GTP <=> Adenosyl cobinamide phosphate + GDP (R06558, EC 2.7.1.156). Catalysed by adenosylcobinamide kinase / adenosylcobinamide-phosphate guanylyltransferase: cobU.
